A KEGG organism pathway
Organism: Borrelia coriaceae (Prokaryotes > Bacteria > Spirochaetota > Borrelia)
Projected from a reference pathway through KEGG orthologs, so not all of it need apply to this organism.
Only part of this genome's gene assignments is listed here.

Reaction sequence 1 (genes listed for only part of it):
1) alpha-D-Glucose => alpha-D-Glucose 6-phosphate. Reaction R01786 or R02189.
2) alpha-D-Glucose 6-phosphate => D-Glucose 1-phosphate. D-Glucose 1-phosphate <=> alpha-D-Glucose 6-phosphate (R00959, EC 5.4.2.2). Catalysed by phosphoglucomutase: bcCo53_001116.
3) D-Glucose 1-phosphate => UDP-glucose. UTP + D-Glucose 1-phosphate <=> Diphosphate + UDP-glucose (R00289, EC 2.7.7.9). Catalysed by UTP--glucose-1-phosphate uridylyltransferase: bcCo53_000201.

Further reactions:
* UDP-N-acetyl-alpha-D-glucosamine => UDP-N-acetyl-3-(1-carboxyvinyl)-D-glucosamine. Phosphoenolpyruvate + UDP-N-acetyl-alpha-D-glucosamine <=> UDP-N-acetyl-3-(1-carboxyvinyl)-D-glucosamine + Orthophosphate (R00660, EC 2.5.1.7). Catalysed by UDP-N-acetylglucosamine 1-carboxyvinyltransferase: murA (bcCo53_000472).
* D-Fructose 6-phosphate <=> D-Mannose 6-phosphate. D-Mannose 6-phosphate <=> D-Fructose 6-phosphate (R00772, EC 5.3.1.8). Catalysed by mannose-6-phosphate isomerase: manA (bcCo53_000397).
* UDP-glucuronate <=> UDP-D-galacturonate (R01385, EC 5.1.3.6). Catalysed by UDP-glucuronate 4-epimerase: bcCo53_000438.
* alpha-D-Glucose 6-phosphate <=> D-Fructose 6-phosphate (R13199, EC 5.3.1.9). Catalysed by glucose-6-phosphate isomerase: bcCo53_000733.

This pathway is Biosynthesis of nucleotide sugars - Borrelia coriaceae.
KEGG pathway bcoi01250
Class: Pathway map
